Pathway: Metabolic pathways - Hyphomicrobium sp. 1Nfss2.1 (part 2 of 4)
KEGG pathway hyph01100
Organism: Hyphomicrobium sp. 1Nfss2.1 (Prokaryotes > Bacteria > Alphaproteobacteria > Hyphomicrobium)
Genes are placed on KEGG's reference pathway by orthology. The organism may not use every step.
Only part of this genome's gene assignments is listed here.

Heme biosynthesis, plants and bacteria, glutamate => heme (module M00121, partly present)
(5) Porphobilinogen <=> Hydroxymethylbilane. 4 Porphobilinogen + H2O <=> Hydroxymethylbilane + 4 Ammonia (R00084, EC 2.5.1.61). Catalysed by hydroxymethylbilane synthase: hemC (HNF_2318).
(6) Hydroxymethylbilane <=> Uroporphyrinogen III. Hydroxymethylbilane <=> Uroporphyrinogen III + H2O (R03165, EC 4.2.1.75). Catalysed by uroporphyrinogen-III synthase: HNF_2319.
(7) Uroporphyrinogen III <=> Coproporphyrinogen III. Uroporphyrinogen III <=> Coproporphyrinogen III + 4 CO2 (R03197, EC 4.1.1.37). Catalysed by uroporphyrinogen decarboxylase: hemE (HNF_2468).
(8) Coproporphyrinogen III <=> Protoporphyrinogen IX. Coproporphyrinogen III + Oxygen <=> Protoporphyrinogen IX + 2 CO2 + 2 H2O (R03220, EC 1.3.3.3). Catalysed by coproporphyrinogen III oxidase: hemF (HNF_1547). Alternatively: Coproporphyrinogen III + 2 S-Adenosyl-L-methionine <=> Protoporphyrinogen IX + 2 CO2 + 2 L-Methionine + 2 5'-Deoxyadenosine (R06895, EC 1.3.98.3). Catalysed by oxygen-independent coproporphyrinogen III oxidase: hemN (HNF_3509).
(9) Protoporphyrinogen IX <=> Protoporphyrin. Reaction R03222 or R09489 or R12605.
(10) Protoporphyrin <=> Heme. Reaction R00310.

KDO2-lipid A biosynthesis, Raetz pathway, LpxL-LpxM type (module M00060, partly present)
(1) UDP-N-acetyl-alpha-D-glucosamine <=> UDP-3-O-(3-hydroxytetradecanoyl)-N-acetylglucosamine. (3R)-3-Hydroxytetradecanoyl-[acyl-carrier protein] + UDP-N-acetyl-alpha-D-glucosamine <=> Acyl-carrier protein + UDP-3-O-(3-hydroxytetradecanoyl)-N-acetylglucosamine (R04567, EC 2.3.1.129). Catalysed by UDP-N-acetylglucosamine acyltransferase: lpxA (HNF_0787).
(2) UDP-3-O-(3-hydroxytetradecanoyl)-N-acetylglucosamine <=> UDP-3-O-(3-hydroxytetradecanoyl)-D-glucosamine. UDP-3-O-(3-hydroxytetradecanoyl)-N-acetylglucosamine + H2O <=> UDP-3-O-(3-hydroxytetradecanoyl)-D-glucosamine + Acetate (R04587, EC 3.5.1.108). Catalysed by UDP-3-O-[3-hydroxymyristoyl] N-acetylglucosamine deacetylase: lpxC (HNF_1701).
(3) UDP-3-O-(3-hydroxytetradecanoyl)-D-glucosamine <=> UDP-2,3-bis(3-hydroxytetradecanoyl)glucosamine. Reaction R04550.
(4) UDP-2,3-bis(3-hydroxytetradecanoyl)glucosamine <=> Lipid X. Reaction R04549.
(5) UDP-2,3-bis(3-hydroxytetradecanoyl)glucosamine + Lipid X <=> Lipid A disaccharide. UDP-2,3-bis(3-hydroxytetradecanoyl)glucosamine + Lipid X <=> UDP + Lipid A disaccharide (R04606, EC 2.4.1.182). Catalysed by lipid-A-disaccharide synthase: lpxB (HNF_0785).
(6) Lipid A disaccharide <=> 2,3,2'3'-Tetrakis(3-hydroxytetradecanoyl)-D-glucosaminyl-1,6-beta-D-glucosamine 1,4'-bisphosphate. ATP + Lipid A disaccharide <=> ADP + 2,3,2'3'-Tetrakis(3-hydroxytetradecanoyl)-D-glucosaminyl-1,6-beta-D-glucosamine 1,4'-bisphosphate (R04657, EC 2.7.1.130). Catalysed by tetraacyldisaccharide 4'-kinase: lpxK (HNF_1658).
(7) 2,3,2'3'-Tetrakis(3-hydroxytetradecanoyl)-D-glucosaminyl-1,6-beta-D-glucosamine 1,4'-bisphosphate <=> 3-Deoxy-D-manno-octulosonyl-lipid IV(A). 2,3,2'3'-Tetrakis(3-hydroxytetradecanoyl)-D-glucosaminyl-1,6-beta-D-glucosamine 1,4'-bisphosphate + CMP-3-deoxy-D-manno-octulosonate <=> 3-Deoxy-D-manno-octulosonyl-lipid IV(A) + CMP (R04658, EC 2.4.99.12). Catalysed by 3-deoxy-D-manno-octulosonic-acid transferase: HNF_1657.
(8) 3-Deoxy-D-manno-octulosonyl-lipid IV(A) <=> KDO2-lipid IVA. 3-Deoxy-D-manno-octulosonyl-lipid IV(A) + CMP-3-deoxy-D-manno-octulosonate <=> KDO2-lipid IVA + CMP (R05074, EC 2.4.99.13). Catalysed by 3-deoxy-D-manno-octulosonic-acid transferase: HNF_1657.
(9) KDO2-lipid IVA <=> Lauroyl-KDO2-lipid IV(A). Reaction R05146.
(10) Lauroyl-KDO2-lipid IV(A) <=> KDO2-lipid A. Reaction R05075.

Methionine biosynthesis, aspartate => homoserine => methionine (module M00017, partly present)
(1) L-Aspartate <=> 4-Phospho-L-aspartate. Reaction R00480 (lysC), as in step 1 of module M00016.
(2) 4-Phospho-L-aspartate <=> L-Aspartate 4-semialdehyde. Reaction R02291 (asd), as in step 2 of module M00016.
(3) L-Aspartate 4-semialdehyde <=> L-Homoserine. Reaction R01773 or R01775.
(4) L-Homoserine <=> O-Succinyl-L-homoserine. Succinyl-CoA + L-Homoserine <=> CoA + O-Succinyl-L-homoserine (R01777, EC 2.3.1.46). Catalysed by homoserine O-acetyltransferase/O-succinyltransferase: metXA (HNF_2114), mekB (HNF_4039).
(5) O-Succinyl-L-homoserine <=> L-Cystathionine. O-Succinyl-L-homoserine + L-Cysteine <=> L-Cystathionine + Succinate (R03260, EC 2.5.1.48). Catalysed by cystathionine gamma-synthase: metB (HNF_0636).
(6) From the product of step 3: L-Homoserine <=> O-Phospho-L-homoserine. ATP + L-Homoserine <=> ADP + O-Phospho-L-homoserine (R01771, EC 2.7.1.39). Catalysed by homoserine kinase type II: thrB (HNF_2123).
(7) O-Phospho-L-homoserine <=> L-Cystathionine. Reaction R13363.
(8) L-Cystathionine <=> L-Homocysteine. L-Cystathionine + H2O <=> L-Homocysteine + Ammonia + Pyruvate (R01286, EC 4.4.1.13). Catalysed by cysteine-S-conjugate beta-lyase: metC (HNF_4082).
(9) L-Homocysteine <=> L-Methionine. Reaction R00946 or R04405.

Siroheme biosynthesis, glutamyl-tRNA => siroheme (module M00846, partly present)
(1) L-Glutamyl-tRNA(Glu) <=> (S)-4-Amino-5-oxopentanoate. Reaction R04109.
(2) (S)-4-Amino-5-oxopentanoate <=> 5-Aminolevulinate. Reaction R02272.
(3) 5-Aminolevulinate <=> Porphobilinogen. Reaction R00036 (hemB), as in step 4 of module M00121.
(4) Porphobilinogen <=> Hydroxymethylbilane. Reaction R00084 (hemC), as in step 5 of module M00121.
(5) Hydroxymethylbilane <=> Uroporphyrinogen III. Reaction R03165 (HNF_2319), as in step 6 of module M00121.
(6) Uroporphyrinogen III <=> Precorrin 2. 2 S-Adenosyl-L-methionine + Uroporphyrinogen III <=> 2 S-Adenosyl-L-homocysteine + Precorrin 2 (R03194, EC 2.1.1.107). Catalysed by uroporphyrin-III C-methyltransferase / precorrin-2 dehydrogenase / sirohydrochlorin ferrochelatase: nirE (HNF_0597), cysG (HNF_3994).
(7) Precorrin 2 <=> Sirohydrochlorin. Precorrin 2 + NAD+ <=> Sirohydrochlorin + NADH + H+ (R03947, EC 1.3.1.76). Catalysed by uroporphyrin-III C-methyltransferase / precorrin-2 dehydrogenase / sirohydrochlorin ferrochelatase: nirE, cysG.
(8) Sirohydrochlorin <=> Siroheme. Siroheme + 2 H+ <=> Fe2+ + Sirohydrochlorin (R02864, EC 4.99.1.4). Catalysed by uroporphyrin-III C-methyltransferase / precorrin-2 dehydrogenase / sirohydrochlorin ferrochelatase: nirE, cysG.

C5 isoprenoid biosynthesis, non-mevalonate pathway (module M00096, partly present)
(1) D-Glyceraldehyde 3-phosphate + Pyruvate <=> 1-Deoxy-D-xylulose 5-phosphate. Reaction R05636.
(2) 1-Deoxy-D-xylulose 5-phosphate <=> 2-C-Methyl-D-erythritol 4-phosphate. 2-C-Methyl-D-erythritol 4-phosphate + NADP+ <=> 1-Deoxy-D-xylulose 5-phosphate + NADPH + H+ (R05688, EC 1.1.1.267). Catalysed by 1-deoxy-D-xylulose-5-phosphate reductoisomerase: dxr (HNF_0792).
(3) 2-C-Methyl-D-erythritol 4-phosphate <=> 4-(Cytidine 5'-diphospho)-2-C-methyl-D-erythritol. 2-C-Methyl-D-erythritol 4-phosphate + CTP <=> 4-(Cytidine 5'-diphospho)-2-C-methyl-D-erythritol + Diphosphate (R05633, EC 2.7.7.60). Catalysed by 2-C-methyl-D-erythritol 4-phosphate cytidylyltransferase / 2-C-methyl-D-erythritol 2,4-cyclodiphosphate synthase: ispDF (HNF_0344).
(4) 4-(Cytidine 5'-diphospho)-2-C-methyl-D-erythritol <=> 2-Phospho-4-(cytidine 5'-diphospho)-2-C-methyl-D-erythritol. Reaction R05634.
(5) 2-Phospho-4-(cytidine 5'-diphospho)-2-C-methyl-D-erythritol <=> 2-C-Methyl-D-erythritol 2,4-cyclodiphosphate. 2-Phospho-4-(cytidine 5'-diphospho)-2-C-methyl-D-erythritol <=> 2-C-Methyl-D-erythritol 2,4-cyclodiphosphate + CMP (R05637, EC 4.6.1.12). Catalysed by 2-C-methyl-D-erythritol 4-phosphate cytidylyltransferase / 2-C-methyl-D-erythritol 2,4-cyclodiphosphate synthase: ispDF.
(6) 2-C-Methyl-D-erythritol 2,4-cyclodiphosphate <=> 1-Hydroxy-2-methyl-2-butenyl 4-diphosphate. 2-C-Methyl-D-erythritol 2,4-cyclodiphosphate + 2 Reduced ferredoxin <=> 1-Hydroxy-2-methyl-2-butenyl 4-diphosphate + H2O + 2 Oxidized ferredoxin (R08689, EC 1.17.7.1). Catalysed by (E)-4-hydroxy-3-methylbut-2-enyl-diphosphate synthase: ispG (HNF_3061). Alternatively: 1-Hydroxy-2-methyl-2-butenyl 4-diphosphate + H2O + Oxidized flavodoxin <=> 2-C-Methyl-D-erythritol 2,4-cyclodiphosphate + Reduced flavodoxin (R10859, EC 1.17.7.3). Catalysed by (E)-4-hydroxy-3-methylbut-2-enyl-diphosphate synthase: ispG.
(7) 1-Hydroxy-2-methyl-2-butenyl 4-diphosphate <=> Isopentenyl diphosphate. Reaction R05884.
(8) Isopentenyl diphosphate <=> Dimethylallyl diphosphate. Reaction R01123.

Arginine biosynthesis, glutamate => acetylcitrulline => arginine (module M00845, partly present)
(1) L-Glutamate <=> N-Acetyl-L-glutamate. Reaction R00259.
(2) N-Acetyl-L-glutamate <=> N-Acetyl-L-glutamate 5-phosphate. ATP + N-Acetyl-L-glutamate <=> ADP + N-Acetyl-L-glutamate 5-phosphate (R02649, EC 2.7.2.8). Catalysed by acetylglutamate kinase: argB (HNF_2370).
(3) N-Acetyl-L-glutamate 5-phosphate <=> N-Acetyl-L-glutamate 5-semialdehyde. N-Acetyl-L-glutamate 5-semialdehyde + Orthophosphate + NADP+ <=> N-Acetyl-L-glutamate 5-phosphate + NADPH + H+ (R03443, EC 1.2.1.38). Catalysed by N-acetyl-gamma-glutamyl-phosphate reductase: argC (HNF_1117).
(4) N-Acetyl-L-glutamate 5-semialdehyde <=> N-Acetylornithine. N-Acetylornithine + 2-Oxoglutarate <=> N-Acetyl-L-glutamate 5-semialdehyde + L-Glutamate (R02283, EC 2.6.1.11). Catalysed by acetylornithine/N-succinyldiaminopimelate aminotransferase: argD.
(5) N-Acetylornithine + Carbamoyl phosphate <=> N-Acetyl-L-citrulline. Reaction R07245.
(6) N-Acetyl-L-citrulline <=> L-Citrulline. Reaction R09107.
(7) L-Citrulline + L-Aspartate <=> N-(L-Arginino)succinate. Reaction R01954 (argG), as in step 2 of module M00844.
(8) N-(L-Arginino)succinate <=> L-Arginine + Fumarate. Reaction R01086 (argH), as in step 3 of module M00844.

Ornithine-ammonia cycle (module M00978, partly present)
(1) Ammonia <=> L-Glutamine. ATP + L-Glutamate + Ammonia <=> ADP + Orthophosphate + L-Glutamine (R00253, EC 6.3.1.2). Catalysed by glutamine synthetase: glnT (HNF_0004), glnII (HNF_1080), glnT (HNF_3246).
(2) L-Glutamine <=> Carbamoyl phosphate. 2 ATP + L-Glutamine + HCO3- + H2O <=> 2 ADP + Orthophosphate + L-Glutamate + Carbamoyl phosphate (R00575, EC 6.3.5.5). Catalysed by carbamoyl-phosphate synthase large subunit: carB (HNF_0466); carbamoyl-phosphate synthase small subunit: carA (HNF_0469).
(3) Carbamoyl phosphate <=> L-Citrulline. Reaction R01398 (argF), as in step 1 of module M00844.
(4) L-Citrulline <=> N-(L-Arginino)succinate. Reaction R01954 (argG), as in step 2 of module M00844.
(5) N-(L-Arginino)succinate <=> L-Arginine. Reaction R01086 (argH), as in step 3 of module M00844.
(6) L-Arginine <=> CO2 + Ammonia. Reaction R13308.

Deoxyribonucleotide biosynthesis, ADP/GDP/CDP/UDP => dATP/dGTP/dCTP/dUTP (module M00053, partly present)
(1) ADP <=> dADP. Reaction R02017.
(2) dADP <=> dATP. ATP + dADP <=> ADP + dATP (R01137, EC 2.7.4.6). Catalysed by nucleoside-diphosphate kinase: ndk.
(3) New starting compound: GDP <=> dGDP. Reaction R02019.
(4) dGDP <=> dGTP. ATP + dGDP <=> ADP + dGTP (R01857, EC 2.7.4.6). Catalysed by nucleoside-diphosphate kinase: ndk.
(5) New starting compound: CDP <=> dCDP. Reaction R02024.
(6) dCDP <=> dCTP. ATP + dCDP <=> ADP + dCTP (R02326, EC 2.7.4.6). Catalysed by nucleoside-diphosphate kinase: ndk.
(7) New starting compound: UDP <=> dUDP. Reaction R02018.
(8) dUDP <=> dUTP. ATP + dUDP <=> ADP + dUTP (R02331, EC 2.7.4.6). Catalysed by nucleoside-diphosphate kinase: ndk.

Pyridoxal phosphate biosynthesis, erythrose-4P => pyridoxal-P (module M00124, partly present)
(1) D-Erythrose 4-phosphate <=> 4-Phospho-D-erythronate. Reaction R01825.
(2) 4-Phospho-D-erythronate <=> 2-Oxo-3-hydroxy-4-phosphobutanoate. Reaction R04210.
(3) 2-Oxo-3-hydroxy-4-phosphobutanoate <=> O-Phospho-4-hydroxy-L-threonine. O-Phospho-4-hydroxy-L-threonine + 2-Oxoglutarate <=> 2-Oxo-3-hydroxy-4-phosphobutanoate + L-Glutamate (R05085, EC 2.6.1.52). Catalysed by phosphoserine aminotransferase: serC (HNF_3698), serC (HNF_3851).
(4) O-Phospho-4-hydroxy-L-threonine <=> 2-Amino-3-oxo-4-phosphonooxybutyrate. O-Phospho-4-hydroxy-L-threonine + NAD+ <=> 2-Amino-3-oxo-4-phosphonooxybutyrate + NADH + H+ (R05681, EC 1.1.1.262). Catalysed by 4-hydroxythreonine-4-phosphate dehydrogenase: pdxA (HNF_0430).
(5) 2-Amino-3-oxo-4-phosphonooxybutyrate <=> 3-Amino-2-oxopropyl phosphate. 2-Amino-3-oxo-4-phosphonooxybutyrate <=> 3-Amino-2-oxopropyl phosphate + CO2 (R07406, EC 1.1.1.262). Catalysed by 4-hydroxythreonine-4-phosphate dehydrogenase: pdxA.
(6) 3-Amino-2-oxopropyl phosphate <=> Pyridoxine phosphate. Reaction R05838.
(7) Pyridoxine phosphate <=> Pyridoxal phosphate. Pyridoxine phosphate + Oxygen <=> Hydrogen peroxide + Pyridoxal phosphate (R00278, EC 1.4.3.5). Catalysed by pyridoxamine 5'-phosphate oxidase: pdxH (HNF_3550).

Molybdenum cofactor biosynthesis, GTP => molybdenum cofactor (module M00880, partly present)
(1) GTP <=> (8S)-3',8-Cyclo-7,8-dihydroguanosine 5'-triphosphate. GTP + S-Adenosyl-L-methionine + Reduced acceptor <=> (8S)-3',8-Cyclo-7,8-dihydroguanosine 5'-triphosphate + 5'-Deoxyadenosine + L-Methionine + Acceptor (R09394, EC 4.1.99.22). Catalysed by GTP 3',8-cyclase: moaA (HNF_1173), moaA (HNF_2097).
(2) (8S)-3',8-Cyclo-7,8-dihydroguanosine 5'-triphosphate <=> Precursor Z. (8S)-3',8-Cyclo-7,8-dihydroguanosine 5'-triphosphate + H2O <=> Precursor Z + Diphosphate (R11372, EC 4.6.1.17). Catalysed by cyclic pyranopterin monophosphate synthase: moaC (HNF_0778).
(3) Precursor Z <=> Molybdopterin. Precursor Z + 2 Thiocarboxy-[sulfur-carrier protein] <=> Molybdopterin + 2 Sulfur-carrier protein (R09395, EC 2.8.1.12). Catalysed by molybdopterin synthase catalytic subunit: moaE (HNF_3381).
(4) Molybdopterin <=> Adenylated molybdopterin. ATP + Molybdopterin <=> Diphosphate + Adenylated molybdopterin (R09726, EC 2.7.7.75). Catalysed by molybdopterin adenylyltransferase: moaB (HNF_3096).
(5) Adenylated molybdopterin <=> Molybdoenzyme molybdenum cofactor. Reaction R09735.

Pyrimidine deoxyribonucleotide biosynthesis, UDP => dTTP (module M00938, partly present)
(1) UDP <=> dUDP. Reaction R02018.
(2) dUDP <=> dUTP. Reaction R02331 (ndk), as in step 8 of module M00053.
(3) dUTP <=> dUMP. dUTP + H2O <=> dUMP + Diphosphate (R02100, EC 3.6.1.23). Catalysed by dUTP diphosphatase: HNF_2218.
(4) dUMP <=> dTMP. Reaction R02101 or R06613.
(5) dTMP <=> dTDP. ATP + dTMP <=> ADP + dTDP (R02094, EC 2.7.4.9). Catalysed by dTMP kinase: tmk (HNF_0398).
(6) dTDP <=> dTTP. ATP + dTDP <=> ADP + dTTP (R02093, EC 2.7.4.6). Catalysed by nucleoside-diphosphate kinase: ndk.

Guanine ribonucleotide biosynthesis, IMP => GDP,GTP (module M00050, partly present)
(1) IMP <=> Xanthosine 5'-phosphate. Reaction R01130.
(2) Xanthosine 5'-phosphate <=> GMP. ATP + Xanthosine 5'-phosphate + Ammonia <=> AMP + Diphosphate + GMP (R01230, EC 6.3.5.2). Catalysed by GMP synthase (glutamine-hydrolysing): guaA (HNF_3311). Alternatively: ATP + Xanthosine 5'-phosphate + L-Glutamine + H2O <=> AMP + Diphosphate + GMP + L-Glutamate (R01231, EC 6.3.5.2). Catalysed by GMP synthase (glutamine-hydrolysing): guaA.
(3) GMP <=> GDP. Reaction R00332.
(4) GDP <=> GTP. ATP + GDP <=> ADP + GTP (R00330, EC 2.7.4.6). Catalysed by nucleoside-diphosphate kinase: ndk.

C1-unit interconversion, prokaryotes (module M00140, partly present)
(1) Tetrahydrofolate <=> 5,10-Methylenetetrahydrofolate. Reaction R00945.
(2) 5,10-Methylenetetrahydrofolate <=> 5,10-Methenyltetrahydrofolate. 5,10-Methylenetetrahydrofolate + NADP+ <=> 5,10-Methenyltetrahydrofolate + NADPH (R01220, EC 1.5.1.5). Catalysed by methylenetetrahydrofolate dehydrogenase (NADP+) / methenyltetrahydrofolate cyclohydrolase: folD (HNF_0021), folD (HNF_2776).
(3) 5,10-Methenyltetrahydrofolate <=> 10-Formyltetrahydrofolate. 5,10-Methenyltetrahydrofolate + H2O <=> 10-Formyltetrahydrofolate + H+ (R01655, EC 3.5.4.9). Catalysed by methylenetetrahydrofolate dehydrogenase (NADP+) / methenyltetrahydrofolate cyclohydrolase: folD.
(4) 10-Formyltetrahydrofolate <=> Tetrahydrofolate. Tetrahydrofolate + Formate + ATP <=> ADP + Orthophosphate + 10-Formyltetrahydrofolate (R00943, EC 6.3.4.3). Catalysed by formate--tetrahydrofolate ligase: fhs (HNF_0022), fhs (HNF_2819).

NAD biosynthesis, aspartate => quinolinate => NAD (module M00115, partly present)
(1) L-Aspartate <=> Iminoaspartate. Reaction R00481 or R07410 or R07407.
(2) Iminoaspartate <=> Quinolinate. Quinolinate + 2 H2O + Orthophosphate <=> Iminoaspartate + Glycerone phosphate (R04292, EC 2.5.1.72). Catalysed by quinolinate synthase: nadA (HNF_3623).
(3) Quinolinate <=> Nicotinate D-ribonucleotide. Reaction R03348.
(4) Nicotinate D-ribonucleotide <=> Deamino-NAD+. ATP + Nicotinate D-ribonucleotide <=> Diphosphate + Deamino-NAD+ (R03005, EC 2.7.7.18). Catalysed by nicotinate-nucleotide adenylyltransferase: nadD (HNF_3022).
(5) Deamino-NAD+ <=> NAD+. ATP + Deamino-NAD+ + Ammonia <=> AMP + Diphosphate + NAD+ (R00189, EC 6.3.1.5). Catalysed by NAD+ synthase: nadE (HNF_0083).

Pantothenate biosynthesis, valine/L-aspartate => pantothenate (module M00119, partly present)
(1) L-Valine <=> 3-Methyl-2-oxobutanoic acid. Reaction R01214.
(2) 3-Methyl-2-oxobutanoic acid <=> 2-Dehydropantoate. Reaction R01226.
(3) 2-Dehydropantoate <=> (R)-Pantoate. (R)-Pantoate + NADP+ <=> 2-Dehydropantoate + NADPH + H+ (R02472, EC 1.1.1.169). Catalysed by 2-dehydropantoate 2-reductase: HNF_1538.
(4) New starting compound: L-Aspartate <=> beta-Alanine. L-Aspartate <=> beta-Alanine + CO2 (R00489, EC 4.1.1.11, 4.1.1.15). Catalysed by aspartate 1-decarboxylase: panD (HNF_0150); glutamate decarboxylase: gadB (HNF_3233).
(5) (R)-Pantoate + beta-Alanine <=> Pantothenate. ATP + (R)-Pantoate + beta-Alanine <=> AMP + Diphosphate + Pantothenate (R02473, EC 6.3.2.1). Catalysed by pantoate--beta-alanine ligase: panC (HNF_1332).

Biotin biosynthesis, pimeloyl-ACP/CoA => biotin (module M00123, partly present)
(1) Pimeloyl-[acyl-carrier protein] <=> 8-Amino-7-oxononanoate. Reaction R10124.
(2) New starting compound: Pimeloyl-CoA <=> 8-Amino-7-oxononanoate. Reaction R03210.
(3) 8-Amino-7-oxononanoate <=> 7,8-Diaminononanoate. S-Adenosyl-L-methionine + 8-Amino-7-oxononanoate <=> S-Adenosyl-4-methylthio-2-oxobutanoate + 7,8-Diaminononanoate (R03231, EC 2.6.1.62). Catalysed by adenosylmethionine---8-amino-7-oxononanoate aminotransferase: bioA (HNF_2763).
(4) 7,8-Diaminononanoate <=> Dethiobiotin. ATP + 7,8-Diaminononanoate + CO2 <=> ADP + Orthophosphate + Dethiobiotin (R03182, EC 6.3.3.3). Catalysed by dethiobiotin synthetase: bioD (HNF_2762).
(5) Dethiobiotin <=> Biotin. Dethiobiotin + Sulfur donor + 2 S-Adenosyl-L-methionine + 2 e- + 2 H+ <=> Biotin + 2 L-Methionine + 2 5'-Deoxyadenosine (R01078, EC 2.8.1.6). Catalysed by biotin synthase: bioB (HNF_2760).

Guanine ribonucleotide degradation, GMP => Urate (module M00959, partly present)
(1) GMP <=> Guanosine. GMP + H2O <=> Guanosine + Orthophosphate (R01227, EC 3.1.3.5). Catalysed by 5'/3'-nucleotidase: surE (HNF_3904).
(2) Guanosine <=> Guanine. Reaction R02147.
(3) Guanine <=> Xanthine. Guanine + H2O <=> Xanthine + Ammonia (R01676, EC 3.5.4.3). Catalysed by guanine deaminase: guaD (HNF_0353).
(4) Xanthine <=> Urate. Xanthine + NAD+ + H2O <=> Urate + NADH + H+ (R02103, EC 1.17.1.4). Catalysed by xanthine dehydrogenase YagR molybdenum-binding subunit: HNF_3223; xanthine dehydrogenase YagT iron-sulfur-binding subunit: HNF_3225.

Methionine degradation (module M00035, partly present)
(1) L-Methionine <=> S-Adenosyl-L-methionine. Orthophosphate + Diphosphate + S-Adenosyl-L-methionine <=> ATP + L-Methionine + H2O (R00177, EC 2.5.1.6). Catalysed by S-adenosylmethionine synthetase: metK (HNF_2251).
(2) S-Adenosyl-L-methionine <=> S-Adenosyl-L-homocysteine. Reaction R04858.
(3) S-Adenosyl-L-homocysteine <=> L-Homocysteine. S-Adenosyl-L-homocysteine + H2O <=> Adenosine + L-Homocysteine (R00192, EC 3.13.2.1). Catalysed by adenosylhomocysteinase: ahcY (HNF_1683).
(4) L-Serine + L-Homocysteine <=> L-Cystathionine. Reaction R01290.

Proline biosynthesis, glutamate => proline (module M00015, partly present)
(1) L-Glutamate <=> L-Glutamyl 5-phosphate. ATP + L-Glutamate <=> ADP + L-Glutamyl 5-phosphate (R00239, EC 2.7.2.11). Catalysed by glutamate 5-kinase: proB (HNF_3029).
(2) L-Glutamyl 5-phosphate <=> L-Glutamate 5-semialdehyde. L-Glutamate 5-semialdehyde + Orthophosphate + NADP+ <=> L-Glutamyl 5-phosphate + NADPH + H+ (R03313, EC 1.2.1.41). Catalysed by glutamate-5-semialdehyde dehydrogenase: proA (HNF_3028).
(3) L-Glutamate 5-semialdehyde <=> (S)-1-Pyrroline-5-carboxylate. L-Glutamate 5-semialdehyde <=> (S)-1-Pyrroline-5-carboxylate + H2O (R03314). Non-enzymatic.
(4) (S)-1-Pyrroline-5-carboxylate <=> L-Proline. Reaction R01251.

Propanoyl-CoA metabolism, propanoyl-CoA => succinyl-CoA (module M00741, partly present)
(1) Propanoyl-CoA <=> (S)-Methylmalonyl-CoA. ATP + Propanoyl-CoA + HCO3- <=> ADP + Orthophosphate + (S)-Methylmalonyl-CoA (R01859, EC 6.4.1.3). Catalysed by propionyl-CoA carboxylase alpha subunit: pccA (HNF_0284); propionyl-CoA carboxylase beta subunit: pccB (HNF_0277).
(2) (S)-Methylmalonyl-CoA <=> (R)-Methylmalonyl-CoA. Reaction R02765.
(3) (R)-Methylmalonyl-CoA <=> Succinyl-CoA (R00833, EC 5.4.99.2). Catalysed by methylmalonyl-CoA mutase: mutA (HNF_1563), scpA (HNF_3720).

UDP-MurNAc biosynthesis, anhMurNAc => UDP-MurNAc (module M00996, partly present)
(1) 1,6-Anhydro-N-acetyl-beta-muramate <=> N-Acetylmuramic acid 6-phosphate. ATP + 1,6-Anhydro-N-acetyl-beta-muramate + H2O <=> ADP + N-Acetylmuramic acid 6-phosphate (R12755, EC 2.7.1.170). Catalysed by anhydro-N-acetylmuramic acid kinase: anmK (HNF_1358).
(2) N-Acetylmuramic acid 6-phosphate <=> N-Acetylmuramate. Reaction R11785.
(3) N-Acetylmuramate <=> N-Acetylmuramic acid alpha-1-phosphate. N-Acetylmuramate + ATP <=> N-Acetylmuramic acid alpha-1-phosphate + ADP (R11024, EC 2.7.1.221). Catalysed by N-acetylmuramate 1-kinase: HNF_1685.
(4) N-Acetylmuramic acid alpha-1-phosphate <=> UDP-N-acetylmuramate. Reaction R11025.

Further reactions
- Acetyl-[acyl-carrier protein] + Malonyl-[acyl-carrier protein] <=> Acetoacetyl-[acp]. Acetyl-[acyl-carrier protein] + Malonyl-[acyl-carrier protein] <=> Acetoacetyl-[acp] + CO2 + Acyl-carrier protein (R04355, EC 2.3.1.41). Catalysed by 3-oxoacyl-[acyl-carrier-protein] synthase I: fabB (HNF_2226).
- (3R)-3-Hydroxybutanoyl-[acyl-carrier protein] <=> But-2-enoyl-[acyl-carrier protein]. (3R)-3-Hydroxybutanoyl-[acyl-carrier protein] <=> But-2-enoyl-[acyl-carrier protein] + H2O (R04428, EC 4.2.1.59). Catalysed by 3-hydroxyacyl-[acyl-carrier protein] dehydratase / trans-2-decenoyl-[acyl-carrier protein] isomerase: fabA (HNF_2225).
- But-2-enoyl-[acyl-carrier protein] <=> Butyryl-[acp]. Butyryl-[acp] + NAD+ <=> But-2-enoyl-[acyl-carrier protein] + NADH + H+ (R04429, EC 1.3.1.9). Catalysed by enoyl-[acyl-carrier protein] reductase I: fabI (HNF_2227), fabI (HNF_2293), fabI (HNF_3548).
- But-2-enoyl-[acyl-carrier protein] <=> Butyryl-[acp]. Butyryl-[acp] + NADP+ <=> But-2-enoyl-[acyl-carrier protein] + NADPH + H+ (R04430, EC 1.3.1.10). Catalysed by enoyl-[acyl-carrier protein] reductase I: fabI.
- Butyryl-[acp] + Malonyl-[acyl-carrier protein] <=> 3-Oxohexanoyl-[acp]. Butyryl-[acp] + Malonyl-[acyl-carrier protein] <=> 3-Oxohexanoyl-[acp] + CO2 + Acyl-carrier protein (R04952, EC 2.3.1.41). Catalysed by 3-oxoacyl-[acyl-carrier-protein] synthase I: fabB.
- (3R)-3-Hydroxyhexanoyl-[acyl-carrier protein] <=> trans-Hex-2-enoyl-[acp]. (3R)-3-Hydroxyhexanoyl-[acyl-carrier protein] <=> trans-Hex-2-enoyl-[acp] + H2O (R04954, EC 4.2.1.59). Catalysed by 3-hydroxyacyl-[acyl-carrier protein] dehydratase / trans-2-decenoyl-[acyl-carrier protein] isomerase: fabA.
- trans-Hex-2-enoyl-[acp] <=> Hexanoyl-[acp]. Hexanoyl-[acp] + NAD+ <=> trans-Hex-2-enoyl-[acp] + NADH + H+ (R04955, EC 1.3.1.9). Catalysed by enoyl-[acyl-carrier protein] reductase I: fabI.
- trans-Hex-2-enoyl-[acp] <=> Hexanoyl-[acp]. Hexanoyl-[acp] + NADP+ <=> trans-Hex-2-enoyl-[acp] + NADPH + H+ (R04956, EC 1.3.1.10). Catalysed by enoyl-[acyl-carrier protein] reductase I: fabI.
- Hexanoyl-[acp] + Malonyl-[acyl-carrier protein] <=> 3-Oxooctanoyl-[acp]. Hexanoyl-[acp] + Malonyl-[acyl-carrier protein] <=> 3-Oxooctanoyl-[acp] + CO2 + Acyl-carrier protein (R04957, EC 2.3.1.41). Catalysed by 3-oxoacyl-[acyl-carrier-protein] synthase I: fabB.
- (3R)-3-Hydroxyoctanoyl-[acyl-carrier protein] <=> trans-Oct-2-enoyl-[acp]. (3R)-3-Hydroxyoctanoyl-[acyl-carrier protein] <=> trans-Oct-2-enoyl-[acp] + H2O (R04537, EC 4.2.1.59). Catalysed by 3-hydroxyacyl-[acyl-carrier protein] dehydratase / trans-2-decenoyl-[acyl-carrier protein] isomerase: fabA.
- trans-Oct-2-enoyl-[acp] <=> Octanoyl-[acp]. Octanoyl-[acp] + NAD+ <=> trans-Oct-2-enoyl-[acp] + NADH + H+ (R04958, EC 1.3.1.9). Catalysed by enoyl-[acyl-carrier protein] reductase I: fabI.
- trans-Oct-2-enoyl-[acp] <=> Octanoyl-[acp]. Octanoyl-[acp] + NADP+ <=> trans-Oct-2-enoyl-[acp] + NADPH + H+ (R04959, EC 1.3.1.10). Catalysed by enoyl-[acyl-carrier protein] reductase I: fabI.
- Octanoyl-[acp] + Malonyl-[acyl-carrier protein] <=> 3-Oxodecanoyl-[acp]. Octanoyl-[acp] + Malonyl-[acyl-carrier protein] <=> 3-Oxodecanoyl-[acp] + CO2 + Acyl-carrier protein (R04960, EC 2.3.1.41). Catalysed by 3-oxoacyl-[acyl-carrier-protein] synthase I: fabB.
- (3R)-3-Hydroxydecanoyl-[acyl-carrier protein] <=> trans-Dec-2-enoyl-[acp]. (3R)-3-Hydroxydecanoyl-[acyl-carrier protein] <=> trans-Dec-2-enoyl-[acp] + H2O (R04535, EC 4.2.1.59). Catalysed by 3-hydroxyacyl-[acyl-carrier protein] dehydratase / trans-2-decenoyl-[acyl-carrier protein] isomerase: fabA.
- trans-Dec-2-enoyl-[acp] <=> Decanoyl-[acp]. Decanoyl-[acp] + NAD+ <=> trans-Dec-2-enoyl-[acp] + NADH + H+ (R04961, EC 1.3.1.9). Catalysed by enoyl-[acyl-carrier protein] reductase I: fabI.
- trans-Dec-2-enoyl-[acp] <=> Decanoyl-[acp]. Decanoyl-[acp] + NADP+ <=> trans-Dec-2-enoyl-[acp] + NADPH + H+ (R04962, EC 1.3.1.10). Catalysed by enoyl-[acyl-carrier protein] reductase I: fabI.
- Decanoyl-[acp] + Malonyl-[acyl-carrier protein] <=> 3-Oxododecanoyl-[acp]. Decanoyl-[acp] + Malonyl-[acyl-carrier protein] <=> 3-Oxododecanoyl-[acp] + CO2 + Acyl-carrier protein (R04963, EC 2.3.1.41). Catalysed by 3-oxoacyl-[acyl-carrier-protein] synthase I: fabB.
- (3R)-3-Hydroxydodecanoyl-[acyl-carrier protein] <=> trans-Dodec-2-enoyl-[acp]. (3R)-3-Hydroxydodecanoyl-[acyl-carrier protein] <=> trans-Dodec-2-enoyl-[acp] + H2O (R04965, EC 4.2.1.59). Catalysed by 3-hydroxyacyl-[acyl-carrier protein] dehydratase / trans-2-decenoyl-[acyl-carrier protein] isomerase: fabA.
- trans-Dodec-2-enoyl-[acp] <=> Dodecanoyl-[acyl-carrier protein]. Dodecanoyl-[acyl-carrier protein] + NAD+ <=> trans-Dodec-2-enoyl-[acp] + NADH + H+ (R04724, EC 1.3.1.9). Catalysed by enoyl-[acyl-carrier protein] reductase I: fabI.
- trans-Dodec-2-enoyl-[acp] <=> Dodecanoyl-[acyl-carrier protein]. Dodecanoyl-[acyl-carrier protein] + NADP+ <=> trans-Dodec-2-enoyl-[acp] + NADPH + H+ (R04725, EC 1.3.1.10). Catalysed by enoyl-[acyl-carrier protein] reductase I: fabI.
- Dodecanoyl-[acyl-carrier protein] + Malonyl-[acyl-carrier protein] <=> 3-Oxotetradecanoyl-[acp]. Dodecanoyl-[acyl-carrier protein] + Malonyl-[acyl-carrier protein] <=> 3-Oxotetradecanoyl-[acp] + CO2 + Acyl-carrier protein (R04726, EC 2.3.1.41). Catalysed by 3-oxoacyl-[acyl-carrier-protein] synthase I: fabB.
- (3R)-3-Hydroxytetradecanoyl-[acyl-carrier protein] <=> trans-Tetradec-2-enoyl-[acp]. (3R)-3-Hydroxytetradecanoyl-[acyl-carrier protein] <=> trans-Tetradec-2-enoyl-[acp] + H2O (R04568, EC 4.2.1.59). Catalysed by 3-hydroxyacyl-[acyl-carrier protein] dehydratase / trans-2-decenoyl-[acyl-carrier protein] isomerase: fabA.
- trans-Tetradec-2-enoyl-[acp] <=> Tetradecanoyl-[acp]. Tetradecanoyl-[acp] + NAD+ <=> trans-Tetradec-2-enoyl-[acp] + NADH + H+ (R04966, EC 1.3.1.9). Catalysed by enoyl-[acyl-carrier protein] reductase I: fabI.
- trans-Tetradec-2-enoyl-[acp] <=> Tetradecanoyl-[acp]. Tetradecanoyl-[acp] + NADP+ <=> trans-Tetradec-2-enoyl-[acp] + NADPH + H+ (R04967, EC 1.3.1.10). Catalysed by enoyl-[acyl-carrier protein] reductase I: fabI.
- Tetradecanoyl-[acp] + Malonyl-[acyl-carrier protein] <=> 3-Oxohexadecanoyl-[acp]. Tetradecanoyl-[acp] + Malonyl-[acyl-carrier protein] <=> 3-Oxohexadecanoyl-[acp] + CO2 + Acyl-carrier protein (R04968, EC 2.3.1.41). Catalysed by 3-oxoacyl-[acyl-carrier-protein] synthase I: fabB.
- (3R)-3-Hydroxypalmitoyl-[acyl-carrier protein] <=> trans-Hexadec-2-enoyl-[acp]. (3R)-3-Hydroxypalmitoyl-[acyl-carrier protein] <=> trans-Hexadec-2-enoyl-[acp] + H2O (R04544, EC 4.2.1.59). Catalysed by 3-hydroxyacyl-[acyl-carrier protein] dehydratase / trans-2-decenoyl-[acyl-carrier protein] isomerase: fabA.
- trans-Hexadec-2-enoyl-[acp] <=> Hexadecanoyl-[acp]. Hexadecanoyl-[acp] + NAD+ <=> trans-Hexadec-2-enoyl-[acp] + NADH + H+ (R04969, EC 1.3.1.9). Catalysed by enoyl-[acyl-carrier protein] reductase I: fabI.
- trans-Hexadec-2-enoyl-[acp] <=> Hexadecanoyl-[acp]. Hexadecanoyl-[acp] + NADP+ <=> trans-Hexadec-2-enoyl-[acp] + NADPH + H+ (R04970, EC 1.3.1.10). Catalysed by enoyl-[acyl-carrier protein] reductase I: fabI.
- Acetyl-CoA <=> Malonyl-CoA. ATP + Acetyl-CoA + HCO3- <=> ADP + Orthophosphate + Malonyl-CoA (R00742, EC 6.4.1.2). Catalysed by acetyl-CoA carboxylase, biotin carboxylase subunit: accC (HNF_3320); acetyl-CoA carboxylase carboxyl transferase subunit beta: HNF_1943.
- 3-Hydroxypropionyl-CoA <=> Propenoyl-CoA. 3-Hydroxypropionyl-CoA <=> Propenoyl-CoA + H2O (R03045, EC 4.2.1.17). Catalysed by 3-hydroxyacyl-CoA dehydrogenase / enoyl-CoA hydratase / 3-hydroxybutyryl-CoA epimerase: fadB.
- Propenoyl-CoA <=> Propanoyl-CoA. Propanoyl-CoA + NADP+ <=> Propenoyl-CoA + NADPH + H+ (R00919, EC 1.3.1.-). Catalysed by acrylyl-CoA reductase (NADPH): HNF_0504.
- L-Malyl-CoA <=> Acetyl-CoA + Glyoxylate (R00473, EC 4.1.3.24). Catalysed by malyl-CoA/(S)-citramalyl-CoA lyase: mclA (HNF_0550), mcl (HNF_2812).
- Propanoyl-CoA <=> L-erythro-3-Methylmalyl-CoA. Propanoyl-CoA + Glyoxylate <=> L-erythro-3-Methylmalyl-CoA (R00934, EC 4.1.3.24). Catalysed by malyl-CoA/(S)-citramalyl-CoA lyase: mclA, mcl.
- L-erythro-3-Methylmalyl-CoA <=> 2-Methylfumaryl-CoA. L-erythro-3-Methylmalyl-CoA <=> 2-Methylfumaryl-CoA + H2O (R05076, EC 4.2.1.148). Catalysed by 2-methylfumaryl-CoA hydratase: mch (HNF_2429).
- (3S)-Citramalyl-CoA <=> Acetyl-CoA + Pyruvate (R00237, EC 4.1.3.25). Catalysed by malyl-CoA/(S)-citramalyl-CoA lyase: mclA, mcl.
- Catechol <=> 2-Hydroxymuconate semialdehyde. Catechol + Oxygen <=> 2-Hydroxymuconate semialdehyde (R00816, EC 1.13.11.2). Catalysed by catechol 2,3-dioxygenase: HNF_2707.
- 4-Methylcatechol <=> 2-Hydroxy-5-methyl-cis,cis-muconic semialdehyde. 4-Methylcatechol + Oxygen <=> 2-Hydroxy-5-methyl-cis,cis-muconic semialdehyde (R05295, EC 1.13.11.2). Catalysed by catechol 2,3-dioxygenase: HNF_2707.
- Pyruvate <=> Phosphoenolpyruvate. ATP + Pyruvate + Orthophosphate <=> AMP + Phosphoenolpyruvate + Diphosphate (R00206, EC 2.7.9.1). Catalysed by pyruvate, orthophosphate dikinase: ppdK (HNF_0046).
- 2-Oxoglutarate + Acetyl-CoA <=> (R)-2-Hydroxybutane-1,2,4-tricarboxylate. Acetyl-CoA + H2O + 2-Oxoglutarate <=> (R)-2-Hydroxybutane-1,2,4-tricarboxylate + CoA (R00271, EC 2.3.3.14). Catalysed by homocitrate synthase NifV: nifV (HNF_2629).
- (2R)-Ethylmalonyl-CoA <=> (2S)-Methylsuccinyl-CoA (R09292, EC 5.4.99.63). Catalysed by ethylmalonyl-CoA mutase: ecm (HNF_2948).
- 2-Oxoglutarate <=> L-Glutamate. L-Glutamate + NADP+ + H2O <=> 2-Oxoglutarate + Ammonia + NADPH + H+ (R00248, EC 1.4.1.13, 1.4.1.4). Catalysed by glutamate dehydrogenase (NADP+): gdhA (HNF_3814); glutamate synthase (NADPH) large chain: gltB (HNF_2027).
- D-Erythrose 4-phosphate + Glycerone phosphate <=> Sedoheptulose 1,7-bisphosphate. Sedoheptulose 1,7-bisphosphate <=> Glycerone phosphate + D-Erythrose 4-phosphate (R01829, EC 4.1.2.13). Catalysed by fructose-bisphosphate aldolase, class I: HNF_3589.
- D-Ribose 5-phosphate <=> D-Ribulose 5-phosphate (R01056, EC 5.3.1.6). Catalysed by ribose 5-phosphate isomerase A: rpiA (HNF_0075).
- S-Methyl-5-thio-D-ribose 1-phosphate <=> S-Methyl-5-thio-D-ribulose 1-phosphate (R04420, EC 5.3.1.23). Catalysed by methylthioribose-1-phosphate isomerase: mtnA (HNF_1530).
- Cobyrinate <=> Cob(II)yrinate a,c diamide. Cobyrinate + 2 L-Glutamine + 2 ATP + 2 H2O <=> Cob(II)yrinate a,c diamide + 2 L-Glutamate + 2 ADP + 2 Orthophosphate (R05815, EC 6.3.5.11). Catalysed by cobyrinic acid a,c-diamide synthase: cobB (HNF_1748).
- trans-Anhydromevalonate 5-phosphate <=> Isopentenyl phosphate. trans-Anhydromevalonate 5-phosphate <=> Isopentenyl phosphate + CO2 (R12895, EC 4.1.1.126). Catalysed by flavin prenyltransferase: ubiX (HNF_3857).
- Pyruvate <=> (S)-2-Acetolactate. (S)-2-Acetolactate + CO2 <=> 2 Pyruvate (R00226, EC 2.2.1.6). Catalysed by acetolactate synthase I/III small subunit: ilvH (HNF_0672).
- 2-Oxobutanoate <=> (S)-2-Aceto-2-hydroxybutanoate. Pyruvate + 2-Oxobutanoate <=> (S)-2-Aceto-2-hydroxybutanoate + CO2 (R08648, EC 2.2.1.6). Catalysed by acetolactate synthase I/III small subunit: ilvH.
